Urea cycle in Campylobacter jejuni subsp jejuni 86605
Subsystem of AGORA2 Campylobacter jejuni subsp jejuni 86605, a genome-scale metabolic model of Campylobacter jejuni subsp jejuni 86605, version 2.01. It holds 8 reactions and 8 genes.

1. N-acetylglutamate synthase (ACGS), EC 2.3.1.1
   Acetyl-CoA + L-glutamate -> N-acetyl-L-glutamate(2-) + CoA + H+  (cytosol)
   Genes: 889219.3.352_2.peg

2. Acetylornithine deacetylase, reversible (ACODAr), EC 3.5.1.14, 3.5.1.16
   N(2)-acetyl-L-ornithine + H2O <-> Acetate + Ornithine  (cytosol)
   Genes: 889219.3.350_8.peg

3. Glycine Amidinotransferase, Cytosolic (GLYAMDTRc), EC 2.1.4.1
   L-arginine + Glycine <-> guanidinoacetic acid + Ornithine  (cytosol)
   Genes: WP_002874134.1 or CJE13_RS05960

4. ornithine carbamoyltransferase (OCBT), EC 2.1.3.3
   Carbamoyl phosphate + Ornithine <-> L-citrulline + H+ + phosphate  (cytosol)
   Genes: 889219.3.1621_21.peg

5. Ornithine Decarboxylase (ORNDC), EC 4.1.1.17
   H+ + Ornithine -> CO2 + Putrescine  (cytosol)
   Genes: WP_002860313.1 or CJE13_RS05795

6. Spermidine Synthase (SPMS), EC 2.5.1.16
   S-Adenosylmethioninamine + Putrescine -> 5-Methylthioadenosine + H+ + Spermidine  (cytosol)

7. N-acetyl-g-glutamyl-phosphate reductase (AGPR), EC 1.2.1.38
   2-acetamido-5-oxopentanoate + NADP+ + phosphate <-> N-acetyl-L-gamma-glutamyl phosphate(3-) + H+ + NADPH  (cytosol)
   Genes: 889219.3.351_5.peg

8. L-Glutamate 5-Semialdehyde Dehydratase (Spontaneous) (G5SADs)
   L-Glutamate 5-semialdehyde -> 1-Pyrroline-5-carboxylate + H2O + H+  (cytosol)